Murein Recycling in an organism or community that the file does not name
Subsystem of JB_bin_30_pep (JianfengLiu1/Biohydrogen_GEMs_iMeta), a genome-scale metabolic model of an organism or community that the file does not name. It holds 19 reactions and 12 genes.
The model file names no subsystems; reactions are grouped by the subsystem or pathway that their identifiers have in BiGG, VMH, KEGG or MetaCyc, so a group may be only a fragment of its pathway.

1. D-alanine-D-alanine dipeptidase, EC 3.4.13.22
   D-Alanyl-D-alanine + H2O → 2 D-Alanine  (cytosol)
   Genes: JB_bin_30_GM001516
   Rhea 20661, 20662; KEGG R07651; MetaNetX MNXR95675

2. L-alanyl-gamma-L-glutamate peptidase, EC 3.4.13.18
   L-alanine-L-glutamate + H2O → L-Alanine + L-Glutamate  (cytosol)
   Genes: JB_bin_30_GM000352 or JB_bin_30_GM000803
   Rhea 29335, 29336; MetaNetX MNXR101011

3. Murein D,D-endopeptidase (murein3px4p) (periplasm)
   H2O + Two disacharide linked murein units, tripeptide crosslinked tetrapeptide (A2pm->D-ala) (middle of chain) → Two linked disacharide tetrapeptide and tripeptide murein units (uncrosslinked, middle of chain)  (periplasm)
   Genes: JB_bin_30_GM001590
   MetaNetX MNXR101435

4. Murein lytic transglycosylase (murein4p3p) (periplasm)
   Two linked disacharide tetrapeptide and tripeptide murein units (uncrosslinked, middle of chain) → N-Acetyl-D-glucosamine(anhydrous)N-Acetylmuramyl-tripeptide + N-Acetyl-D-glucosamine(anhydrous)N-Acetylmuramyl-tetrapeptide  (periplasm)
   Genes: JB_bin_30_GM000705 or JB_bin_30_GM000929 or JB_bin_30_GM001499
   MetaNetX MNXR143246

5. N-Acetyl-D-glucosamine(anhydrous)N-Acetylmuramyl-tripeptide amidase (periplasm)
   N-Acetyl-D-glucosamine(anhydrous)N-Acetylmuramyl-tripeptide + H2O → L-alanine-D-glutamate-meso-2,6-diaminoheptanedioate + N-Acetyl-D-glucosamine(anhydrous)N-Acetylmuramic acid  (periplasm)
   Genes: JB_bin_30_GM000292
   MetaNetX MNXR95543

6. Tripeptide (LalaDgluMdap) transport via ABC system (periplasm)
   L-alanine-D-glutamate-meso-2,6-diaminoheptanedioate [periplasm] + ATP [cytosol] + H2O [cytosol] → L-alanine-D-glutamate-meso-2,6-diaminoheptanedioate [cytosol] + ADP [cytosol] + H+ [cytosol] + Phosphate [cytosol]
   MetaNetX MNXR94970

7. UDP-N-acetylmuramate:L-alanyl-gamma-D-glutamyl-meso-diaminopimelate ligase
   L-alanine-D-glutamate-meso-2,6-diaminoheptanedioate + ATP + UDP-N-acetylmuramate → ADP + H+ + Phosphate + UDP-N-acetylmuramoyl-L-alanyl-D-gamma-glutamyl-meso-2,6-diaminopimelate  (cytosol)
   MetaNetX MNXR143440

8. N-Acetyl-D-glucosamine(anhydrous)N-Acetylmuramyl-tetrapeptide amidase (periplasm)
   N-Acetyl-D-glucosamine(anhydrous)N-Acetylmuramyl-tetrapeptide + H2O → L-alanine-D-glutamate-meso-2,6-diaminoheptanedioate-D-alanine + N-Acetyl-D-glucosamine(anhydrous)N-Acetylmuramic acid  (periplasm)
   Genes: JB_bin_30_GM000292
   MetaNetX MNXR95546

9. Tetrapeptide (LalaDgluMdapDala) transport via ABC system (periplasm)
   L-alanine-D-glutamate-meso-2,6-diaminoheptanedioate-D-alanine [periplasm] + ATP [cytosol] + H2O [cytosol] → L-alanine-D-glutamate-meso-2,6-diaminoheptanedioate-D-alanine [cytosol] + ADP [cytosol] + H+ [cytosol] + Phosphate [cytosol]
   MetaNetX MNXR95050

10. Tetrapeptide L,D-carboxypeptidase
   L-alanine-D-glutamate-meso-2,6-diaminoheptanedioate-D-alanine + H2O → L-alanine-D-glutamate-meso-2,6-diaminoheptanedioate + D-Alanine  (cytosol)
   Genes: JB_bin_30_GM000068
   MetaNetX MNXR95049

11. UDP-N-acetylmuramate:L-alanyl-gamma-D-glutamyl-meso-diaminopimelate-D-alanine ligase
   L-alanine-D-glutamate-meso-2,6-diaminoheptanedioate-D-alanine + ATP + UDP-N-acetylmuramate → ADP + H+ + Phosphate + UDP-N-acetylmuramoyl-L-alanyl-D-gamma-glutamyl-meso-2,6-diaminopimelate-D-alanine  (cytosol)
   MetaNetX MNXR143441

12. UDP-N-acetylmuramoyl-L-alanyl-D-gamma-glutamyl-meso-2,6-diaminopimelate-D-alanine L,D-carboxypeptidase
   H2O + UDP-N-acetylmuramoyl-L-alanyl-D-gamma-glutamyl-meso-2,6-diaminopimelate-D-alanine → D-Alanine + UDP-N-acetylmuramoyl-L-alanyl-D-gamma-glutamyl-meso-2,6-diaminopimelate  (cytosol)
   Genes: JB_bin_30_GM000068
   MetaNetX MNXR105116

13. Murein D,D-endopeptidase (murein4px4px4p) (periplasm)
   H2O + Three disacharide linked murein units (tetrapeptide crosslinked tetrapeptide (A2pm->D-ala) & tetrapeptide corsslinked tetrapeptide (A2pm->D-ala)) (middle of chain) → Three disacharide linked murein units (tetrapeptide crosslinked tetrapeptide (A2pm->D-ala), one uncrosslinked tetrapaptide) (middle of chain)  (periplasm)
   Genes: JB_bin_30_GM001590
   MetaNetX MNXR143211

14. Murein lytic transglycosylase (murein4px4p4p) (periplasm)
   Three disacharide linked murein units (tetrapeptide crosslinked tetrapeptide (A2pm->D-ala), one uncrosslinked tetrapaptide) (middle of chain) → N-Acetyl-D-glucosamine(anhydrous)N-Acetylmuramyl-tetrapeptide + Two disacharide linked murein units, tetrapeptide corsslinked tetrapeptide (A2pm->D-ala) (middle of chain)  (periplasm)
   Genes: JB_bin_30_GM000705 or JB_bin_30_GM000929 or JB_bin_30_GM001499
   MetaNetX MNXR143248

15. Murein D,D-endopeptidase (murein4px4p) (periplasm)
   H2O + Two disacharide linked murein units, tetrapeptide corsslinked tetrapeptide (A2pm->D-ala) (middle of chain) → Two linked disacharide tetrapeptide murein units (uncrosslinked, middle of chain)  (periplasm)
   Genes: JB_bin_30_GM001590
   MetaNetX MNXR143210

16. Murein lytic transglycosylase (murein4p4p) (periplasm)
   Two linked disacharide tetrapeptide murein units (uncrosslinked, middle of chain) → 2 N-Acetyl-D-glucosamine(anhydrous)N-Acetylmuramyl-tetrapeptide  (periplasm)
   Genes: JB_bin_30_GM000705 or JB_bin_30_GM000929 or JB_bin_30_GM001499
   MetaNetX MNXR143245

17. Murein L,D-endopeptidase (murein3px3p) (periplasm)
   H2O + Two disacharide linked murein units, tripeptide crosslinked tripeptide (A2pm->A2pm) (middle of chain) → Two linked disacharide tripeptide murein units (uncrosslinked, middle of chain)  (periplasm)
   Genes: JB_bin_30_GM000202 or JB_bin_30_GM000988 or JB_bin_30_GM001670
   MetaNetX MNXR143242

18. Murein lytic transglycosylase (murein3p3p) (periplasm)
   Two linked disacharide tripeptide murein units (uncrosslinked, middle of chain) → 2 N-Acetyl-D-glucosamine(anhydrous)N-Acetylmuramyl-tripeptide  (periplasm)
   Genes: JB_bin_30_GM000705 or JB_bin_30_GM000929 or JB_bin_30_GM001499
   MetaNetX MNXR143247

19. Murein L,D-endopeptidase (murein5px3p) (periplasm)
   H2O + Two disacharide linked murein units, pentapeptide corsslinked tripeptide (A2pm->A2pm) (middle of chain) → Two linked disacharide pentapeptide and tripeptide murein units (uncrosslinked, middle of chain)  (periplasm)
   Genes: JB_bin_30_GM000202 or JB_bin_30_GM000988 or JB_bin_30_GM001670
   MetaNetX MNXR143243